One subsystem of 2420310.3 (emmamglass/PATHGENN), a genome-scale metabolic model of Streptococcus sp. FDAARGOS_522: 3 reactions and 4 genes.
The model file names no subsystems; reactions are grouped by the subsystem or pathway that their identifiers have in BiGG, VMH, KEGG or MetaCyc, so a group may be only a fragment of its pathway.
The model names genes by KEGG entries, such as lagg:B0E33_10030. These are probably homologs, not this organism's own genes.

1. Indole Acetamide Hydrolase, EC 3.5.1.4
   Indole-3-acetamide + H2O -> Indoleacetate + NH3  (cytosol)
   Genes: lagg:B0E33_10030 or sagm:BSA_15530 or sag:SAG1611

2. Hydorogen-peroxide:hydrogen-peroxide oxidoreductase, EC 1.11.1.21, 1.11.1.6
   2 3-Hydroxyanthranilate + 4 O2 -> 2 O2- + Cinnavalininate + 2 H2O2 + 2 H+  (cytosol)
   Genes: rsa:RSal33209_0845

3. 2-Oxoadipate Dehydrogenase Complex, EC 1.2.4.2, 1.8.1.4, 2.3.1.61
   NAD + CoA + 2-Oxoadipate <-> Glutaryl-CoA + NADH + CO2  (cytosol)

Genes: lagg:B0E33_10030, sagm:BSA_15530, sag:SAG1611, rsa:RSal33209_0845

Subsystem: Tryptophan metabolism